One subsystem of P1_B8 (Mvgnu/glyclact), a genome-scale metabolic model of an organism or community that the file does not name: 190 reactions and 247 genes (part 1 of 2).
The model file names no subsystems; reactions are grouped by the subsystem or pathway that their identifiers have in BiGG, VMH, KEGG or MetaCyc, so a group may be only a fragment of its pathway.

1. 2  hydroxymethyl phenol transport inout via proton symport
   2 Hydroxymethyl phenol [extracellular space] + H+ [extracellular space] <-> 2 Hydroxymethyl phenol [cytosol] + H+ [cytosol]

2. 2 Phosphoglycolate transport inout via proton symport
   2-Phosphoglycolate [extracellular space] + H+ [extracellular space] <-> 2-Phosphoglycolate [cytosol] + H+ [cytosol]

3. N-Acetyl-D-glucosamine transport via PEP:Pyr PTS
   N-Acetyl-D-glucosamine [extracellular space] + Phosphoenolpyruvate [cytosol] -> N-Acetyl-D-glucosamine 6-phosphate [cytosol] + Pyruvate [cytosol]
   Genes: MOOJMJEB_04883 or (MOOJMJEB_01165 and MOOJMJEB_01166)

4. Galactose transport via PTS
   D-Galactose [extracellular space] + Phosphoenolpyruvate [cytosol] <-> D-Galactose 6-phosphate [cytosol] + Pyruvate [cytosol]
   Genes: MOOJMJEB_04883

5. Dipeptide transport via ABC system ala-gln
   Ala-Gln [extracellular space] + ATP [cytosol] + H2O [cytosol] -> ADP [cytosol] + Ala-Gln [cytosol] + H+ [cytosol] + Phosphate [cytosol]
   Genes: MOOJMJEB_00349

6. Dipeptide transport via ABC system ala-gly
   L-alanylglycine [extracellular space] + ATP [cytosol] + H2O [cytosol] -> ADP [cytosol] + L-alanylglycine [cytosol] + H+ [cytosol] + Phosphate [cytosol]
   Genes: MOOJMJEB_00349

7. Dipeptide transport via ABC system ala-his
   Ala-His [extracellular space] + ATP [cytosol] + H2O [cytosol] -> ADP [cytosol] + Ala-His [cytosol] + H+ [cytosol] + Phosphate [cytosol]
   Genes: MOOJMJEB_00349

8. Dipeptide transport via ABC system ala-leu
   Ala-Leu [extracellular space] + ATP [cytosol] + H2O [cytosol] -> ADP [cytosol] + Ala-Leu [cytosol] + H+ [cytosol] + Phosphate [cytosol]
   Genes: MOOJMJEB_00349

9. Dipeptide transport via ABC system ala-thr
   Ala-L-Thr-L [extracellular space] + ATP [cytosol] + H2O [cytosol] -> ADP [cytosol] + Ala-L-Thr-L [cytosol] + H+ [cytosol] + Phosphate [cytosol]
   Genes: MOOJMJEB_00349

10. L-alanine transport via ABC system
   L-Alanine [extracellular space] + ATP [cytosol] + H2O [cytosol] -> ADP [cytosol] + L-Alanine [cytosol] + H+ [cytosol] + Phosphate [cytosol]
   Genes: MOOJMJEB_05209 or (MOOJMJEB_03860 and MOOJMJEB_03861)

11. Arbutin transport via PEPPyr PTS
   Arbutin [extracellular space] + Phosphoenolpyruvate [cytosol] -> Arbutin 6-phosphate [cytosol] + Pyruvate [cytosol]
   Genes: MOOJMJEB_04883 or (MOOJMJEB_01165 and MOOJMJEB_01166 and MOOJMJEB_03406)

12. L-arabinose transport via ABC system, EC 3.6.3.17
   L-Arabinose [extracellular space] + ATP [cytosol] + H2O [cytosol] -> ADP [cytosol] + L-Arabinose [cytosol] + H+ [cytosol] + Phosphate [cytosol]
   Genes: MOOJMJEB_01551 or (MOOJMJEB_01550 and MOOJMJEB_01551 and MOOJMJEB_02855)

13. L-arabinose transport via proton symport
   L-Arabinose [extracellular space] + H+ [extracellular space] -> L-Arabinose [cytosol] + H+ [cytosol]
   Genes: MOOJMJEB_02854 or MOOJMJEB_04455 or MOOJMJEB_04848

14. L-ascorbate transport via PEP:Pyr PTS
   L-Ascorbate [extracellular space] + Phosphoenolpyruvate [cytosol] -> L-ascorbate-6-phosphate [cytosol] + Pyruvate [cytosol]
   Genes: MOOJMJEB_01454 and MOOJMJEB_01455 and MOOJMJEB_04883

15. Arsenite transport via diffusion (extracellular to cytoplasm)
   Arsenite [cytosol] <-> Arsenite [extracellular space]
   Genes: MOOJMJEB_00495

16. Arsenate transporter
   Arsenate [cytosol] -> Arsenate [extracellular space]
   Genes: MOOJMJEB_00495

17. L-aspartate transport via ABC system, EC 3.6.3.21
   L-Aspartate [extracellular space] + ATP [cytosol] + H2O [cytosol] -> ADP [cytosol] + L-Aspartate [cytosol] + H+ [cytosol] + Phosphate [cytosol]
   Genes: MOOJMJEB_03504 or MOOJMJEB_05209

18. L aspartate reversible transport via proton symport
   L-Aspartate [extracellular space] + H+ [extracellular space] -> L-Aspartate [cytosol] + H+ [cytosol]
   Genes: MOOJMJEB_01419 or MOOJMJEB_02738

19. Beta Alanine transport in via proton symport
   Beta-Alanine [extracellular space] + H+ [extracellular space] -> Beta-Alanine [cytosol] + H+ [cytosol]
   Genes: MOOJMJEB_01721

20. Biotin ABC transporter
   ATP [cytosol] + Biotin [extracellular space] + H2O [cytosol] -> ADP [cytosol] + Biotin [cytosol] + H+ [cytosol] + Phosphate [cytosol]
   Genes: MOOJMJEB_04296 and MOOJMJEB_05798 and MOOJMJEB_05799 and MOOJMJEB_05800

21. Butanesulfonate transport via ABC system
   ATP [cytosol] + Butanesulfonate [extracellular space] + H2O [cytosol] -> ADP [cytosol] + Butanesulfonate [cytosol] + H+ [cytosol] + Phosphate [cytosol]
   Genes: MOOJMJEB_02050 and MOOJMJEB_02051 and MOOJMJEB_02052

22. Cadmium transport out via ABC system, EC 3.6.3.3, 3.6.3.46
   ATP [cytosol] + Cadmium [cytosol] + H2O [cytosol] -> ADP [cytosol] + Cadmium [extracellular space] + H+ [cytosol] + Phosphate [cytosol]
   Genes: MOOJMJEB_05348 or MOOJMJEB_05852

23. Cadminum transport out via antiport
   Cadmium [cytosol] + H+ [extracellular space] + Potassium [extracellular space] -> Cadmium [extracellular space] + H+ [cytosol] + Potassium [cytosol]
   Genes: MOOJMJEB_05351

24. Potassium transport via uniport (facilitated diffusion)
   Potassium [extracellular space] <-> Potassium [cytosol]
   Genes: MOOJMJEB_04763

25. Choline transport via ABC system
   ATP [cytosol] + Choline [extracellular space] + H2O [cytosol] -> ADP [cytosol] + Choline [cytosol] + H+ [cytosol] + Phosphate [cytosol]
   Genes: MOOJMJEB_01666 or MOOJMJEB_06092 or (MOOJMJEB_00227 and MOOJMJEB_01666) or (MOOJMJEB_00227 and MOOJMJEB_02862)

26. Choline sulfate transport in via ABC system
   ATP [cytosol] + Choline sulfate [extracellular space] + H2O [cytosol] -> ADP [cytosol] + Choline sulfate [cytosol] + H+ [cytosol] + Phosphate [cytosol]
   Genes: MOOJMJEB_01666

27. L-carnitine transport via ABC system
   ATP [cytosol] + L-Carnitine [extracellular space] + H2O [cytosol] -> ADP [cytosol] + L-Carnitine [cytosol] + H+ [cytosol] + Phosphate [cytosol]
   Genes: MOOJMJEB_01666

28. Chromate transport out via proton antiport
   Chromate [cytosol] + H+ [extracellular space] -> Chromate [extracellular space] + H+ [cytosol]
   Genes: MOOJMJEB_03766 or MOOJMJEB_03767

29. Cytosine transport in via proton symport
   Cytosine [extracellular space] + H+ [extracellular space] -> Cytosine [cytosol] + H+ [cytosol]
   Genes: MOOJMJEB_00139

30. Crotonobetaine transport in via ABC system
   ATP [cytosol] + Crotonobetaine [extracellular space] + H2O [cytosol] -> ADP [cytosol] + Crotonobetaine [cytosol] + H+ [cytosol] + Phosphate [cytosol]
   Genes: MOOJMJEB_02861

31. L-cysteine transport via ABC system, EC 3.6.3.21
   ATP [cytosol] + L-Cysteine [extracellular space] + H2O [cytosol] -> ADP [cytosol] + L-Cysteine [cytosol] + H+ [cytosol] + Phosphate [cytosol]
   Genes: MOOJMJEB_05209 or (MOOJMJEB_05209 and MOOJMJEB_05210)

32. Cytidine transport in via proton symport
   Cytidine [extracellular space] + H+ [extracellular space] -> Cytidine [cytosol] + H+ [cytosol]
   Genes: MOOJMJEB_01655 or MOOJMJEB_03216 or MOOJMJEB_03985

33. D-alanine transport via proton symport
   D-Alanine [extracellular space] + H+ [extracellular space] -> D-Alanine [cytosol] + H+ [cytosol]
   Genes: MOOJMJEB_00887 or MOOJMJEB_01679 or MOOJMJEB_05306 or MOOJMJEB_05367

34. Dodecanoate transport via proton symport
   Dodecanoate (n-C12:0) [periplasm] + H+ [periplasm] -> Dodecanoate (n-C12:0) [cytosol] + H+ [cytosol]

35. Dipeptide transport via ABC system  ala asp
   Ala L asp L [extracellular space] + ATP [cytosol] + H2O [cytosol] -> ADP [cytosol] + Ala L asp L [cytosol] + H+ [cytosol] + Phosphate [cytosol]
   Genes: MOOJMJEB_00349 or (MOOJMJEB_00987 and MOOJMJEB_00988 and MOOJMJEB_00989 and MOOJMJEB_00990)

36. Dipeptide transport via ABC system  gly glu
   ATP [cytosol] + Gly glu L [extracellular space] + H2O [cytosol] -> ADP [cytosol] + Gly glu L [cytosol] + H+ [cytosol] + Phosphate [cytosol]
   Genes: MOOJMJEB_00349 or (MOOJMJEB_00987 and MOOJMJEB_00988 and MOOJMJEB_00989 and MOOJMJEB_00990)

37. Dipeptide transport via ABC system  met ala
   ATP [cytosol] + H2O [cytosol] + Met L ala L C8H16N2O3S [extracellular space] -> ADP [cytosol] + H+ [cytosol] + Met L ala L C8H16N2O3S [cytosol] + Phosphate [cytosol]
   Genes: MOOJMJEB_00349 or (MOOJMJEB_00987 and MOOJMJEB_00988 and MOOJMJEB_00989 and MOOJMJEB_00990)

38. Dipeptide transport via ABC system  gly asp
   ATP [cytosol] + Gly asp L [extracellular space] + H2O [cytosol] -> ADP [cytosol] + Gly asp L [cytosol] + H+ [cytosol] + Phosphate [cytosol]
   Genes: MOOJMJEB_00349 or (MOOJMJEB_00987 and MOOJMJEB_00988 and MOOJMJEB_00989 and MOOJMJEB_00990)

39. Dipeptide transport via ABC system  gly pro L
   ATP [cytosol] + Gly pro L C7H12N2O3 [extracellular space] + H2O [cytosol] -> ADP [cytosol] + Gly pro L C7H12N2O3 [cytosol] + H+ [cytosol] + Phosphate [cytosol]
   Genes: MOOJMJEB_00349 or (MOOJMJEB_00987 and MOOJMJEB_00988 and MOOJMJEB_00989 and MOOJMJEB_00990)

40. Dipeptide transport via ABC system  cgly
   ATP [cytosol] + Cys Gly [extracellular space] + H2O [cytosol] -> ADP [cytosol] + Cys Gly [cytosol] + H+ [cytosol] + Phosphate [cytosol]
   Genes: MOOJMJEB_00349 or (MOOJMJEB_00987 and MOOJMJEB_00988 and MOOJMJEB_00989 and MOOJMJEB_00990)

41. Dipeptide transport via ABC system  ala glu
   Ala L glu L [extracellular space] + ATP [cytosol] + H2O [cytosol] -> ADP [cytosol] + Ala L glu L [cytosol] + H+ [cytosol] + Phosphate [cytosol]
   Genes: MOOJMJEB_00349 or (MOOJMJEB_00987 and MOOJMJEB_00988 and MOOJMJEB_00989 and MOOJMJEB_00990)

42. Dipeptide transport via ABC system  gly asn
   ATP [cytosol] + Gly asn L [extracellular space] + H2O [cytosol] -> ADP [cytosol] + Gly asn L [cytosol] + H+ [cytosol] + Phosphate [cytosol]
   Genes: MOOJMJEB_00349 or (MOOJMJEB_00987 and MOOJMJEB_00988 and MOOJMJEB_00989 and MOOJMJEB_00990)

43. D-serine transport via proton symport
   H+ [extracellular space] + D-Serine [extracellular space] -> H+ [cytosol] + D-Serine [cytosol]
   Genes: MOOJMJEB_00887 or MOOJMJEB_05367

44. Ethanesulfonate transport via ABC system
   ATP [cytosol] + Ethanesulfonate [extracellular space] + H2O [cytosol] -> ADP [cytosol] + Ethanesulfonate [cytosol] + H+ [cytosol] + Phosphate [cytosol]
   Genes: MOOJMJEB_02050 and MOOJMJEB_02051 and MOOJMJEB_02052

45. Fructose 6 phosphate transport via phosphate antiport
   D-Fructose 6-phosphate [extracellular space] + 2 Phosphate [cytosol] -> D-Fructose 6-phosphate [cytosol] + 2 Phosphate [extracellular space]

46. Iron (II) transport via ABC system
   ATP [cytosol] + Fe2+ [extracellular space] + H2O [cytosol] -> ADP [cytosol] + Fe2+ [cytosol] + H+ [cytosol] + Phosphate [cytosol]
   Genes: MOOJMJEB_00936 or MOOJMJEB_01581 or MOOJMJEB_01582 or MOOJMJEB_03839 or MOOJMJEB_04411 or MOOJMJEB_04421 or MOOJMJEB_05691

47. Iron (III) transport via ABC system, EC 3.6.3.30
   ATP [cytosol] + Iron (Fe3+) [extracellular space] + H2O [cytosol] -> ADP [cytosol] + Iron (Fe3+) [cytosol] + H+ [cytosol] + Phosphate [cytosol]
   Genes: MOOJMJEB_00227

48. Ferric iron uptake, plasma membrane
   Iron (Fe3+) [extracellular space] <-> Iron (Fe3+) [cytosol]
   Genes: MOOJMJEB_05718 and MOOJMJEB_05719 and MOOJMJEB_05720

49. Iron  III  dicitrate transport via ABC system
   ATP [cytosol] + 2 Citrate [extracellular space] + Iron (Fe3+) [extracellular space] + H2O [cytosol] -> ADP [cytosol] + 2 Citrate [cytosol] + Iron (Fe3+) [cytosol] + H+ [cytosol] + Phosphate [cytosol]
   Genes: MOOJMJEB_04680 and MOOJMJEB_04681 and MOOJMJEB_04682

50. Formate transport in via proton symport
   Formate [extracellular space] + H+ [extracellular space] -> Formate [cytosol] + H+ [cytosol]
   Genes: MOOJMJEB_04322

51. D-fructose transport via PEP:Pyr PTS
   D-Fructose [extracellular space] + Phosphoenolpyruvate [cytosol] -> D-Fructose 1-phosphate [cytosol] + Pyruvate [cytosol]
   Genes: MOOJMJEB_00271 or MOOJMJEB_04883 or (MOOJMJEB_00271 and MOOJMJEB_01165 and MOOJMJEB_01166) or (MOOJMJEB_00874 and MOOJMJEB_00875 and MOOJMJEB_00876 and MOOJMJEB_00877 and MOOJMJEB_01165 and MOOJMJEB_01166)

52. Fumarate reversible transport via symport
   Fumarate [extracellular space] + H+ [extracellular space] -> Fumarate [cytosol] + H+ [cytosol]
   Genes: MOOJMJEB_01648 or MOOJMJEB_04449

53. D-galactonate transport via proton symport, reversible
   D-Galactonate [extracellular space] + H+ [extracellular space] -> D-Galactonate [cytosol] + H+ [cytosol]
   Genes: MOOJMJEB_02431

54. Galactitol transport via PEP:Pyr PTS
   Galactitol [extracellular space] + Phosphoenolpyruvate [cytosol] -> Galactitol 1-phosphate [cytosol] + Pyruvate [cytosol]
   Genes: MOOJMJEB_03569 or MOOJMJEB_04883 or (MOOJMJEB_03568 and MOOJMJEB_03569 and MOOJMJEB_03570)

55. D-galacturonate transport via proton symport, reversible
   D-Galacturonate [extracellular space] + H+ [extracellular space] -> D-Galacturonate [cytosol] + H+ [cytosol]
   Genes: MOOJMJEB_01508 or MOOJMJEB_05010

56. D galactose transport in via proton symport
   D-Galactose [extracellular space] + H+ [extracellular space] -> D-Galactose [cytosol] + H+ [cytosol]
   Genes: MOOJMJEB_04455

57. D-glucosamine transport via PEP:Pyr PTS
   D-Glucosamine [extracellular space] + Phosphoenolpyruvate [cytosol] -> D-Glucosamine 6-phosphate [cytosol] + Pyruvate [cytosol]
   Genes: MOOJMJEB_03422 or MOOJMJEB_04883 or MOOJMJEB_05035 or (MOOJMJEB_01165 and MOOJMJEB_01166)

58. D-gluconate transport via proton symport, reversible
   D-Gluconate [extracellular space] + H+ [extracellular space] -> D-Gluconate [cytosol] + H+ [cytosol]
   Genes: MOOJMJEB_04000

59. D-glucuronate transport via proton symport, reversible
   D-Glucuronate [extracellular space] + H+ [extracellular space] -> D-Glucuronate [cytosol] + H+ [cytosol]
   Genes: MOOJMJEB_01508 or MOOJMJEB_04147 or MOOJMJEB_05010

60. D-glucose transport via ABC system, EC 3.6.3.17
   ATP [cytosol] + D-Glucose [extracellular space] + H2O [cytosol] -> ADP [cytosol] + D-Glucose [cytosol] + H+ [cytosol] + Phosphate [cytosol]
   Genes: MOOJMJEB_06054 or (MOOJMJEB_02853 and MOOJMJEB_02854 and MOOJMJEB_02855)

61. D-glucose transport via PEP:Pyr PTS
   D-Glucose [extracellular space] + Phosphoenolpyruvate [cytosol] -> D-Glucose 6-phosphate [cytosol] + Pyruvate [cytosol]
   Genes: MOOJMJEB_04883 or (MOOJMJEB_04473 and MOOJMJEB_04883) or (MOOJMJEB_01165 and MOOJMJEB_01166 and MOOJMJEB_01167) or (MOOJMJEB_01644 and MOOJMJEB_04473 and MOOJMJEB_04883)

62. L-glutamine transport via ABC system, EC 3.6.3.21
   ATP [cytosol] + L-Glutamine [extracellular space] + H2O [cytosol] -> ADP [cytosol] + L-Glutamine [cytosol] + H+ [cytosol] + Phosphate [cytosol]
   Genes: MOOJMJEB_00422 or MOOJMJEB_03503 or MOOJMJEB_05209 or (MOOJMJEB_05209 and MOOJMJEB_05210 and MOOJMJEB_05211) or (MOOJMJEB_05281 and MOOJMJEB_05282 and MOOJMJEB_05283 and MOOJMJEB_05284)

63. L-glutamate transport via ABC system, EC 3.6.3.21
   ATP [cytosol] + L-Glutamate [extracellular space] + H2O [cytosol] -> ADP [cytosol] + L-Glutamate [cytosol] + H+ [cytosol] + Phosphate [cytosol]
   Genes: MOOJMJEB_01666 or MOOJMJEB_03504 or MOOJMJEB_05209

64. L glutamate transport via proton symport  reversible
   L-Glutamate [extracellular space] + H+ [extracellular space] -> L-Glutamate [cytosol] + H+ [cytosol]
   Genes: MOOJMJEB_01419 or MOOJMJEB_02738 or MOOJMJEB_03469 or MOOJMJEB_06063

65. Na+/glutamate symport
   L-Glutamate [extracellular space] + Sodium [extracellular space] -> L-Glutamate [cytosol] + Sodium [cytosol]
   Genes: MOOJMJEB_00371 or MOOJMJEB_01419 or MOOJMJEB_02738 or MOOJMJEB_06063

66. Glycine betaine transport via ABC system
   ATP [cytosol] + Glycine betaine [extracellular space] + H2O [cytosol] -> ADP [cytosol] + Glycine betaine [cytosol] + H+ [cytosol] + Phosphate [cytosol]
   Genes: MOOJMJEB_02861 or (MOOJMJEB_00227 and MOOJMJEB_01666) or (MOOJMJEB_00227 and MOOJMJEB_02862) or (MOOJMJEB_00922 and MOOJMJEB_01619) or (MOOJMJEB_01620 and MOOJMJEB_01621) or (MOOJMJEB_00920 and MOOJMJEB_00921 and MOOJMJEB_00922)

67. Glycine betaine transport via proton symport, reversible
   Glycine betaine [extracellular space] + H+ [extracellular space] -> Glycine betaine [cytosol] + H+ [cytosol]
   Genes: MOOJMJEB_01117 or MOOJMJEB_01118

68. Sn-Glycerol 3-phosphate transport via ABC system, EC 3.6.3.20
   ATP [cytosol] + Glycerol 3-phosphate [extracellular space] + H2O [cytosol] -> ADP [cytosol] + Glycerol 3-phosphate [cytosol] + H+ [cytosol] + Phosphate [cytosol]
   Genes: (MOOJMJEB_03968 and MOOJMJEB_06052) or (MOOJMJEB_06051 and MOOJMJEB_06052 and MOOJMJEB_06053)

69. Gly-Cys ABC transporters
   ATP [cytosol] + Gly-Cys [extracellular space] + H2O [cytosol] -> ADP [cytosol] + Gly-Cys [cytosol] + Phosphate [cytosol]
   Genes: MOOJMJEB_00349

70. Dipeptide transport via ABC system gly-gln
   ATP [cytosol] + Gly-Gln [extracellular space] + H2O [cytosol] -> ADP [cytosol] + Gly-Gln [cytosol] + H+ [cytosol] + Phosphate [cytosol]
   Genes: MOOJMJEB_00349

71. Tripeptide transport
   ATP [cytosol] + Glycine-glycine-glutamine tripeptide [extracellular space] + H2O [cytosol] -> ADP [cytosol] + Glycine-glycine-glutamine tripeptide [cytosol] + H+ [cytosol] + Phosphate [cytosol]
   Genes: MOOJMJEB_00349

72. Gly-Leu ABC transporters
   ATP [cytosol] + Gly-Leu [extracellular space] + H2O [cytosol] -> ADP [cytosol] + Gly-Leu [cytosol] + Phosphate [cytosol]
   Genes: MOOJMJEB_00349

73. Dipeptide transport via ABC system gly-met
   ATP [cytosol] + Gly-Met [extracellular space] + H2O [cytosol] -> ADP [cytosol] + Gly-Met [cytosol] + H+ [cytosol] + Phosphate [cytosol]
   Genes: MOOJMJEB_00349

74. Gly-Phe ABC transporters
   ATP [cytosol] + Gly-Phe [extracellular space] + H2O [cytosol] -> ADP [cytosol] + Gly-Phe [cytosol] + Phosphate [cytosol]
   Genes: MOOJMJEB_00349

75. Gly-Try ABC transporters
   ATP [cytosol] + Gly-Tyr [extracellular space] + H2O [cytosol] -> ADP [cytosol] + Gly-Tyr [cytosol] + Phosphate [cytosol]
   Genes: MOOJMJEB_00349

76. GMP transport inout via proton symport
   GMP [extracellular space] + H+ [extracellular space] -> GMP [cytosol] + H+ [cytosol]

77. Glutathione transport
   ATP [cytosol] + Reduced glutathione [extracellular space] + H2O [cytosol] -> ADP [cytosol] + Reduced glutathione [cytosol] + H+ [cytosol] + Phosphate [cytosol]
   Genes: (MOOJMJEB_03364 and MOOJMJEB_03934) or (MOOJMJEB_03504 and MOOJMJEB_05210) or (MOOJMJEB_03930 and MOOJMJEB_03934) or (MOOJMJEB_05209 and MOOJMJEB_05210) or (MOOJMJEB_01789 and MOOJMJEB_03930 and MOOJMJEB_03934)

78. Bicarbonate transport via ABC
   ATP [cytosol] + H2O [cytosol] + Bicarbonate [extracellular space] -> ADP [cytosol] + H+ [cytosol] + Bicarbonate [cytosol] + Phosphate [cytosol]

79. Hexanesulfonate transport via ABC system
   ATP [cytosol] + H2O [cytosol] + Hexanesulfonate [extracellular space] -> ADP [cytosol] + H+ [cytosol] + Hexanesulfonate [cytosol] + Phosphate [cytosol]
   Genes: MOOJMJEB_02050 and MOOJMJEB_02051 and MOOJMJEB_02052

80. Mercury transport
   Mercury charged 2 [extracellular space] <-> Mercury charged 2 [cytosol]
   Genes: MOOJMJEB_00471

81. L-histidine transport via ABC system, EC 3.6.3.21
   ATP [cytosol] + H2O [cytosol] + L-Histidine [extracellular space] -> ADP [cytosol] + H+ [cytosol] + L-Histidine [cytosol] + Phosphate [cytosol]
   Genes: MOOJMJEB_05209

82. L histidine reversible transport via proton symport
   H+ [extracellular space] + L-Histidine [extracellular space] -> H+ [cytosol] + L-Histidine [cytosol]
   Genes: MOOJMJEB_00356

83. Ydroxyphenylacetate transport in via proton symporter
   4-Hydroxyphenylacetate [extracellular space] + H+ [extracellular space] -> 4-Hydroxyphenylacetate [cytosol] + H+ [cytosol]

84. Hydroquinone transport inout via proton symport
   H+ [extracellular space] + Hydroquinone [extracellular space] <-> H+ [cytosol] + Hydroquinone [cytosol]

85. L-isoleucine transport via ABC system
   ATP [cytosol] + H2O [cytosol] + L-Isoleucine [extracellular space] -> ADP [cytosol] + H+ [cytosol] + L-Isoleucine [cytosol] + Phosphate [cytosol]
   Genes: MOOJMJEB_05209 or (MOOJMJEB_03860 and MOOJMJEB_03861)

86. L isoleucine reversible transport via proton symport
   H+ [extracellular space] + L-Isoleucine [extracellular space] -> H+ [cytosol] + L-Isoleucine [cytosol]
   Genes: MOOJMJEB_04158

87. Inositol transport in via ABC transport
   ATP [cytosol] + H2O [cytosol] + Myo-Inositol [extracellular space] -> ADP [cytosol] + H+ [cytosol] + Myo-Inositol [cytosol] + Phosphate [cytosol]
   Genes: MOOJMJEB_01022

88. Inositol transport in via proton symport
   H+ [extracellular space] + Myo-Inositol [extracellular space] -> H+ [cytosol] + Myo-Inositol [cytosol]
   Genes: MOOJMJEB_03305 or MOOJMJEB_04841

89. Inosine transport in via proton symport
   H+ [extracellular space] + Inosine [extracellular space] -> H+ [cytosol] + Inosine [cytosol]
   Genes: MOOJMJEB_03216

90. Isethionate transport via ABC system
   ATP [cytosol] + H2O [cytosol] + Isethionate [extracellular space] -> ADP [cytosol] + H+ [cytosol] + Isethionate [cytosol] + Phosphate [cytosol]
   Genes: MOOJMJEB_02050 and MOOJMJEB_02051 and MOOJMJEB_02052

91. Potassium ABC transporter, EC 3.6.3.10, 3.6.3.12
   ATP [cytosol] + H2O [cytosol] + Potassium [extracellular space] -> ADP [cytosol] + H+ [cytosol] + Potassium [cytosol] + Phosphate [cytosol]
   Genes: MOOJMJEB_03740 and MOOJMJEB_03741 and MOOJMJEB_03742

92. Cysteate transport via ABC system
   L-Cysteate [extracellular space] + ATP [cytosol] + H2O [cytosol] -> L-Cysteate [cytosol] + ADP [cytosol] + H+ [cytosol] + Phosphate [cytosol]
   Genes: MOOJMJEB_02050 and MOOJMJEB_02051 and MOOJMJEB_02052

93. L-leucine transport via ABC system
   ATP [cytosol] + H2O [cytosol] + L-Leucine [extracellular space] -> ADP [cytosol] + H+ [cytosol] + L-Leucine [cytosol] + Phosphate [cytosol]
   Genes: MOOJMJEB_05209 or (MOOJMJEB_03860 and MOOJMJEB_03861)

94. L leucine reversible transport via proton symport
   H+ [extracellular space] + L-Leucine [extracellular space] -> H+ [cytosol] + L-Leucine [cytosol]
   Genes: MOOJMJEB_02684 or MOOJMJEB_04158

95. Lipoate transport via proton symport
   H+ [extracellular space] + Lipoate [extracellular space] -> H+ [cytosol] + Lipoate [cytosol]
   Genes: MOOJMJEB_05277

Subsystem: Transport